Sulfur metabolism in Anaerobutyricum hallii DSM 3353
Subsystem of . (ModelSEED/MicrobiomeNotebooks), a genome-scale metabolic model of Anaerobutyricum hallii DSM 3353. It holds 3 reactions and 7 genes.
The model file names no subsystems; reactions are grouped by the subsystem or pathway that their identifiers have in BiGG, VMH, KEGG or MetaCyc, so a group may be only a fragment of its pathway.

reaction | equation | compartment | EC | gene rule | PMID
AMP,sulfite:acceptor oxidoreductase (adenosine-5'-phosphosulfate-forming) | APS + FADH2 → FAD + AMP + 2 H+ + Sulfite | cytosol | 1.8.99.2 | (MPKEFC_14165 and MPKEFC_14170) or MPKEFC_14170 | -
Hydrogen-sulfide:ferredoxin oxidoreductase | 6 H+ + Sulfite + 6 Reducedferredoxin → 3 H2O + H2S + 6 Oxidizedferredoxin | cytosol | 1.8.7.1 | - | -
adenosine 3',5'-bisphosphate,sulfite:oxidized-thioredoxin oxidoreductase (3'-phosphoadenosine-5'-phosphosulfate -forming) | 3-phosphoadenylylsulfate + trdrd → Adenosine 3-5-bisphosphate + H+ + Sulfite + trdox | cytosol | 1.8.4.8 | MPKEFC_04810 or MPKEFC_10520 or MPKEFC_11660 or MPKEFC_14200 or MPKEFC_14365 | -

Genes: MPKEFC_14165, MPKEFC_14170, MPKEFC_04810, MPKEFC_10520, MPKEFC_11660, MPKEFC_14200, MPKEFC_14365